One subsystem of AGORA 1.03 Bifidobacterium angulatum DSM 20098, a genome-scale metabolic model of Bifidobacterium angulatum DSM 20098: 6 reactions and 8 genes.

reaction | equation | compartment | EC | gene rule | PMID
Hexosaminidase | N,N-diacetylchitobiose + H2O <=> 2 N-acetyl-D-glucosamine | cytosol | 3.2.1.52 | 518635.5.peg.1218 | -
Glutamine-Fructose-6-Phosphate Transaminase | D-Fructose 6-phosphate + L-glutamine => D-Glucosamine 6-phosphate + L-glutamate(1-) | cytosol | 2.6.1.16 | 518635.5.peg.559 | -
UDP-N-Acetylglucosamine Diphosphorylase | N-Acetyl-D-glucosamine 1-phosphate + H+ + UTP => Diphosphate + UDP-N-acetyl-alpha-D-glucosamine(2-) | cytosol | 2.7.7.23 | 518635.5.peg.1125 | -
UDP-N-Acetylglucosamine 4-Epimerase | UDP-N-acetyl-alpha-D-glucosamine(2-) <=> UDP-N-acetyl-D-galactosamine(2-) | cytosol | 5.1.3.2, 5.1.3.7 | 518635.5.peg.406 | -
UDP-N-acetylglucosamine 1-carboxyvinyltransferase (EC 2.5.1.7) | Phosphoenolpyruvate + UDP-N-acetyl-alpha-D-glucosamine(2-) <=> phosphate + UDP-N-acetyl-3-O-(1-carboxyvinyl)-D-glucosamine | cytosol | 2.5.1.7 | 518635.5.peg.1406 | -
UDPgalactopyranose mutase | UDP-D-galactose(2-) => UDP-D-galacto-1,4-furanose | cytosol | 5.4.99.9 | 518635.5.peg.1 or 518635.5.peg.238 or 518635.5.peg.239 | -

Subsystem: Aminosugar metabolism